Valine, leucine and isoleucine degradation in an organism or community that the file does not name
Subsystem of AAA028A23 (joshamilton/Hamilton_acI_2017), a genome-scale metabolic model of an organism or community that the file does not name. It holds 9 reactions and 4 genes.
The model file names no subsystems; reactions are grouped by the subsystem or pathway that their identifiers have in BiGG, VMH, KEGG or MetaCyc, so a group may be only a fragment of its pathway.

reaction | equation | compartment | EC | gene rule | PMID
(S)-3-Hydroxyisobutyryl-CoA hydro-lyase | Methacrylyl-CoA ⇌ (S)-3-Hydroxyisobutyryl-CoA | cytosol | 4.2.1.17 | AAA028A23_CDS_1589 | -
L-Leucine:2-oxoglutarate aminotransferase | L-Leucine ⇌ 4MOP | cytosol | 2.6.1.42, 2.6.1.6, 2.6.1.67 | AAA028A23_CDS_1644 | -
3-methylbutanoyl-CoA:enzyme N6-(dihydrolipoyl)lysine | Dihydrolipoamide + Isovaleryl-CoA ⇌ S-(3-Methylbutanoyl)-dihydrolipoamide-E | cytosol | 2.3.1.168 | AAA028A23_CDS_1154 | -
L-Isoleucine:2-oxoglutarate aminotransferase | L-Isoleucine ⇌ 3MOP | cytosol | 2.6.1.42 | AAA028A23_CDS_1644 | -
Propanoyl-CoA:acetyl-CoA C-acyltransferase | Propionyl-CoA ⇌ 2-Methylacetoacetyl-CoA | cytosol | 2.3.1.16, 2.3.1.9 | AAA028A23_CDS_1648 | -
L-Valine:2-oxoglutarate aminotransferase | L-Valine ⇌ 3-Methyl-2-oxobutanoate | cytosol | 2.6.1.42, 2.6.1.6 | AAA028A23_CDS_1644 | -
(S)-2-methylbutanoyl-CoA:enzyme N6-(dihydrolipoyl)lysine | Dihydrolipoamide + 2-Methylbutyryl-CoA ⇌ S-(2-Methylbutanoyl)-dihydrolipoamide-E | cytosol | 2.3.1.168 | AAA028A23_CDS_1154 | -
(2S,3S)-3-Hydroxy-2-methylbutanoyl-CoA hydro-liase | 2-methyl-3-hydroxy-butyryl-CoA ⇌ Tiglyl-CoA | cytosol | 4.2.1.17 | AAA028A23_CDS_1589 | -
2-methylpropanoyl-CoA:enzyme N6-(dihydrolipoyl)lysine | Dihydrolipoamide + Isobutyryl-CoA ⇌ S-(2-Methylpropionyl)-dihydrolipoamide | cytosol | 2.3.1.168 | AAA028A23_CDS_1154 | -

Genes: AAA028A23_CDS_1589, AAA028A23_CDS_1644, AAA028A23_CDS_1154, AAA028A23_CDS_1648